One subsystem of target_model_Cluster15_nrps (kaist-sbml/gem), a genome-scale metabolic model of an organism or community that the file does not name: 21 reactions and 24 genes.

1. adenylosuccinate synthase, EC 6.3.4.4
   L-Aspartate + IMP + GTP → 2 H+ + N6-(1,2-Dicarboxyethyl)-AMP + Phosphate + GDP  (cytoplasm)
   Genes: XNR_RS15935

2. adenylsuccinate lyase, EC 4.3.2.2
   N6-(1,2-Dicarboxyethyl)-AMP ⇌ Fumarate + AMP  (cytoplasm)
   Genes: XNR_RS27530

3. adenylosuccinate lyase, EC 4.3.2.2
   (S)-2-[5-Amino-1-(5-phospho-D-ribosyl)imidazole-4-carboxamido]succinate ⇌ Fumarate + 5-Amino-1-(5-Phospho-D-ribosyl)imidazole-4-carboxamide  (cytoplasm)
   Genes: XNR_RS27530

4. phosphoribosylaminoimidazolecarboxamide formyltransferase, EC 2.1.2.3
   5-Amino-1-(5-Phospho-D-ribosyl)imidazole-4-carboxamide + 10-Formyltetrahydrofolate ⇌ 5,6,7,8-Tetrahydrofolate + 5-Formamido-1-(5-phospho-D-ribosyl)imidazole-4-carboxamide  (cytoplasm)
   Genes: XNR_RS19175

5. IMP cyclohydrolase, EC 2.1.2.3, 3.5.4.10
   IMP + H2O ⇌ 5-Formamido-1-(5-phospho-D-ribosyl)imidazole-4-carboxamide  (cytoplasm)
   Genes: XNR_RS19175

6. phosphoribosylglycinamide formyltransferase, EC 2.1.2.2
   N1-(5-Phospho-D-ribosyl)glycinamide + 10-Formyltetrahydrofolate ⇌ N2-Formyl-N1-(5-phospho-D-ribosyl)glycinamide + 5,6,7,8-Tetrahydrofolate + H+  (cytoplasm)
   Genes: XNR_RS19170

7. phosphoribosylformylglycinamidine synthase, EC 6.3.5.3
   ATP + L-Glutamine + N2-Formyl-N1-(5-phospho-D-ribosyl)glycinamide + H2O → H+ + 2-(Formamido)-N1-(5-phospho-D-ribosyl)acetamidine + Phosphate + ADP + L-Glutamate  (cytoplasm)
   Genes: XNR_RS14110 and XNR_RS14105 and XNR_RS14100

8. phosphoribosylaminoimidazole synthase, EC 6.3.3.1
   ATP + 2-(Formamido)-N1-(5-phospho-D-ribosyl)acetamidine → 2 H+ + Phosphate + ADP + 5-amino-1-(5-phospho-D-ribosyl)imidazole  (cytoplasm)
   Genes: XNR_RS14085

9. phosphoribosylaminoimidazole carboxylase, EC 4.1.1.21
   CO2 + 5-amino-1-(5-phospho-D-ribosyl)imidazole ⇌ 5-amino-1-(5-phospho-D-ribosyl)imidazole-4-carboxylate + H+  (cytoplasm)
   Genes: XNR_RS09715 and XNR_RS09720

10. phosphoribosylaminoimidazolesuccinocarboxamide synthase, EC 6.3.2.6
   L-Aspartate + ATP + 5-amino-1-(5-phospho-D-ribosyl)imidazole-4-carboxylate → H+ + Phosphate + ADP + (S)-2-[5-Amino-1-(5-phospho-D-ribosyl)imidazole-4-carboxamido]succinate  (cytoplasm)
   Genes: XNR_RS14155

11. aspartate carbamoyltransferase, EC 2.1.3.2
   Carbamoyl phosphate + L-Aspartate → N-Carbamoyl-L-aspartate + Phosphate + H+  (cytoplasm)
   Genes: XNR_RS26590

12. dihydroorotase, EC 3.5.2.3
   (S)-Dihydroorotate + H2O ⇌ N-Carbamoyl-L-aspartate + H+  (cytoplasm)
   Genes: XNR_RS26595 or XNR_RS02780

13. CTP synthase (NH3), EC 6.3.4.2
   UTP + ATP + Ammonium → 2 H+ + CTP + Phosphate + ADP  (cytoplasm)
   Genes: XNR_RS25005

14. CTP synthase (glutamine), EC 6.3.4.2
   UTP + ATP + L-Glutamine + H2O → 2 H+ + CTP + Phosphate + L-Glutamate + ADP  (cytoplasm)
   Genes: XNR_RS25005

15. dihydroorotic acid (menaquinone-9)
   Menaquinone 9 + (S)-Dihydroorotate → Orotate + Menaquinol 9  (cytoplasm)
   Genes: XNR_RS26615

16. orotate phosphoribosyltransferase, EC 2.4.2.10
   Diphosphate + Orotidine 5'-phosphate ⇌ 5-Phospho-alpha-D-ribose 1-diphosphate + Orotate  (cytoplasm)
   Genes: XNR_RS15855

17. glutamine phosphoribosyldiphosphate amidotransferase, EC 2.4.2.14
   5-Phospho-alpha-D-ribose 1-diphosphate + L-Glutamine + H2O → 5-Phospho-beta-D-ribosylamine + Diphosphate + L-Glutamate  (cytoplasm)
   Genes: XNR_RS14090

18. phosphoribosylglycinamide synthase, EC 6.3.4.13
   5-Phospho-beta-D-ribosylamine + ATP + Glycine ⇌ N1-(5-Phospho-D-ribosyl)glycinamide + H+ + Phosphate + ADP  (cytoplasm)
   Genes: XNR_RS14170

19. IMP dehydrogenase, EC 1.1.1.205
   IMP + NAD+ + H2O → Xanthosine 5'-phosphate + NADH + H+  (cytoplasm)
   Genes: (XNR_RS18860 and XNR_RS26735 and XNR_RS18865) or XNR_RS18860 or XNR_RS26735

20. GMP synthase, EC 6.3.5.2
   Xanthosine 5'-phosphate + ATP + L-Glutamine + H2O → AMP + GMP + Diphosphate + L-Glutamate + 2 H+  (cytoplasm)
   Genes: XNR_RS18930

21. orotidine-5'-phosphate decarboxylase, EC 4.1.1.23
   Orotidine 5'-phosphate + H+ → UMP + CO2  (cytoplasm)
   Genes: XNR_RS26620

Subsystem: Purine and Pyrimidine Biosynthesis